Glutathione metabolism in Citrobacter rodentium (strain ICC168)
Subsystem of Path2Models BMID000000140746, a genome-scale metabolic model of Citrobacter rodentium (strain ICC168). It holds 23 reactions and 32 genes.
The model assigns no subsystems; reactions are grouped by the KEGG pathway of their KEGG reaction, so a group may be only a fragment of its pathway. Arrows are two-way because the pipeline did not curate directions.

1. D-glucose-6-phosphate:NADP+ 1-oxidoreductase (MNXR2456_i), EC 1.1.1.49
   H(+) + 6-O-phosphono-D-glucono-1,5-lactone + NADPH <=> NADP(+) + beta-D-glucose 6-phosphate(2-)  (intracellular)
   Genes: ROD_18921 or MetaCyc_GJIG_1912_MONOMER

2. 6-phospho-D-gluconate:NADP+ 2-oxidoreductase (decarboxylating) (MNXR2793_i), EC 1.1.1.-, 1.1.1.44
   CO(2) + D-ribulose 5-phosphate(2-) + NADPH <=> 6-phosphonatooxy-D-gluconate + NADP(+)  (intracellular)
   Genes: ROD_21671 or MetaCyc_GJIG_3913_MONOMER or MetaCyc_GJIG_2191_MONOMER

3. 6-phospho-D-gluconate:NADP+ 2-oxidoreductase (MNXR4191_i), EC 1.1.1.43
   H(+) + 6-phospho-2-dehydro-D-gluconate(3-) + NADPH <=> 6-phosphonatooxy-D-gluconate + NADP(+)  (intracellular)
   Genes: MetaCyc_GJIG_3913_MONOMER

4. Isocitrate:NADP+ oxidoreductase (decarboxylating) (MNXR31729_i), EC 1.1.1.42
   CO(2) + 2-oxoglutarate + NADPH <=> NADP(+) + isocitrate(3-)  (intracellular)
   Genes: ROD_12261

5. glutathione:NADP+ oxidoreductase (MNXR2826_i), EC 1.6.4.2, 1.8.1.7
   H(+) + glutathione disulfide(2-) + NADPH <=> NADP(+) + 2 glutathione  (intracellular)
   Genes: ROD_42991 or MetaCyc_GJIG_4344_MONOMER

6. glutathione:hydrogen-peroxide oxidoreductase (MNXR2828_i), EC 1.11.1.9
   hydrogen peroxide + 2 glutathione <=> glutathione disulfide(2-) + 2 H2O  (intracellular)
   Genes: ROD_13451 or MetaCyc_GJIG_1360_MONOMER

7. glutathione:lipid-hydroperoxide oxidoreductase (MNXR59453_i), EC 1.11.1.12
   lipid + glutathione disulfide(2-) + 2 H2O <=> alkyl hydroperoxide + 2 glutathione  (intracellular)
   Genes: MetaCyc_GJIG_1360_MONOMER

8. gamma-L-glutamyl-L-cysteine:glycine ligase (ADP-forming) (MNXR2832_i), EC 6.3.2.3
   H(+) + glutathione + ADP + phosphate <=> glycine + ATP + L-gamma-glutamyl-L-cysteinate(1-)  (intracellular)
   Genes: ROD_50391 or MetaCyc_GJIG_5080_MONOMER

9. L-glutamate:L-cysteine gamma-ligase (ADP-forming) (MNXR32879_i), EC 6.3.2.2
   H(+) + L-gamma-glutamyl-L-cysteinate(1-) + ADP + phosphate <=> ATP + L-cysteine zwitterion + L-glutamate  (intracellular)
   Genes: ROD_31231 or MetaCyc_GJIG_3159_MONOMER

10. L-cysteinylglycine dipeptidase (MNXR718_i), EC 3.4.11.1, 3.4.11.2, 3.4.11.23, 3.4.13.-, 3.4.13.18, 3.4.13.3
   H2O + L-cysteinylglycine <=> glycine + L-cysteine zwitterion  (intracellular)
   Genes: ROD_10011 or ROD_33261 or ROD_24671 or ROD_03321 or MetaCyc_GJIG_1027_MONOMER

11. R04951 (MNXR15854_i), EC 3.4.11.1, 3.4.11.2, 3.4.11.23, 3.4.13.-
   H2O + R-S-Cysteinylglycine <=> S-alkyl-L-cysteine + glycine  (intracellular)
   Genes: ROD_10011 or ROD_33261 or ROD_24671 or ROD_03321

12. (5-Glutamyl)-peptide:amino-acid 5-glutamyltransferase (MNXR48635_i), EC 2.3.2.2
   H2O + R-S-Glutathione <=> H(+) + R-S-Cysteinylglycine + L-glutamate  (intracellular)
   Genes: ROD_43811

13. glutathione gamma-glutamylaminopeptidase (MNXR31648_i), EC 2.3.2.2, 3.4.11.4, 3.4.19.13
   H2O + glutathione <=> L-cysteinylglycine + L-glutamate  (intracellular)
   Genes: ROD_43811

14. glutathione:L-amino-acid 5-glutamyltransferase (MNXR54737_i), EC 2.3.2.2
   H(+) + an L-amino acid + glutathione <=> 5-L-glutamyl amino acid + L-cysteinylglycine  (intracellular)
   Genes: ROD_43811 or MetaCyc_GJIG_4425_MONOMER

15. (5-L-Glutamyl)-L-amino-acid 5-glutamyltransferase (cyclizing) (MNXR54280_i), EC 2.3.2.4
   H(+) + an L-amino acid + 5-oxo-L-prolinate <=> 5-L-glutamyl amino acid  (intracellular)

16. 5-oxo-L-proline amidohydrolase (ATP-hydrolysing) (MNXR33124_i), EC 3.5.2.9
   2 H2O + ATP + 5-oxo-L-prolinate <=> H(+) + ADP + L-glutamate + phosphate  (intracellular)

17. RX:glutathione R-transferase (MNXR51629_i), EC 2.5.1.18
   hexyl group + R-S-Glutathione <=> glutathione + RX  (intracellular)
   Genes: ROD_14321 or ROD_27101 or ROD_34491

18. gamma-L-glutamyl-L-cysteinyl-glycine:spermidine ligase (ADP-forming) (MNXR2823_i), EC 6.3.1.8, 6.3.1.9
   H(+) + glutathionylspermidinium(2+) + ADP + phosphate <=> spermidine(3+) + ATP + glutathione  (intracellular)
   Genes: ROD_35371

19. gamma-L-glutamyl-L-cysteinyl-glycine:spermidine amidase (MNXR2822_i), EC 3.5.1.-, 3.5.1.78
   spermidine(3+) + glutathione <=> glutathionylspermidinium(2+) + H2O  (intracellular)
   Genes: ROD_35371 or MetaCyc_GJIG_3561_MONOMER

20. S-adenosylmethioninamine:putrescine 3-aminopropyltransferase (MNXR4892_i), EC 2.5.1.16
   H(+) + spermidine(3+) + 5'-S-methyl-5'-thioadenosine <=> putrescine + S-adenosylmethioninaminium  (intracellular)
   Genes: ROD_01321 or MetaCyc_GJIG_139_MONOMER

21. S-adenosylmethioninamine:spermidine 3-aminopropyltransferase (MNXR4895_i), EC 2.5.1.16, 2.5.1.22
   H(+) + 5'-S-methyl-5'-thioadenosine + spermine(4+) <=> spermidine(3+) + S-adenosylmethioninaminium  (intracellular)
   Genes: ROD_01321

22. S-adenosylmethioninamine:cadaverine 3-aminopropyltransferase (MNXR60752_i), EC 2.5.1.16
   H(+) + 5'-S-methyl-5'-thioadenosine + aminopropylcadaverine <=> S-adenosylmethioninaminium + cadaverine  (intracellular)
   Genes: ROD_01321

23. L-ornithine carboxy-lyase (putrescine-forming) (MNXR3986_i), EC 4.1.1.17
   H(+) + L-ornithinium(1+) <=> putrescine + CO(2)  (intracellular)
   Genes: ROD_06991 or ROD_50221 or MetaCyc_GJIG_717_MONOMER or MetaCyc_GJIG_5063_MONOMER

Genes: ROD_21671, MetaCyc_GJIG_3913_MONOMER, MetaCyc_GJIG_2191_MONOMER, ROD_18921, MetaCyc_GJIG_1912_MONOMER, ROD_01321, MetaCyc_GJIG_139_MONOMER, ROD_06991, ROD_50221, MetaCyc_GJIG_717_MONOMER, MetaCyc_GJIG_5063_MONOMER, ROD_10011, ROD_33261, ROD_24671, ROD_03321, ROD_43811, ROD_13451, MetaCyc_GJIG_1360_MONOMER, ROD_12261, ROD_50391, MetaCyc_GJIG_5080_MONOMER, ROD_31231, MetaCyc_GJIG_3159_MONOMER, MetaCyc_GJIG_1027_MONOMER, MetaCyc_GJIG_4425_MONOMER, ROD_14321, ROD_27101, ROD_34491, ROD_35371, MetaCyc_GJIG_3561_MONOMER, ROD_42991, MetaCyc_GJIG_4344_MONOMER